Arginine and proline metabolism in Lactiplantibacillus plantarum
Subsystem of Lactobacillus plantarum strain Nizo2889 (Tjmoutinho/Lactobacillus), a genome-scale metabolic model of Lactiplantibacillus plantarum. It holds 21 reactions and 18 genes.
The model file names no subsystems; reactions are grouped by the subsystem or pathway that their identifiers have in BiGG, VMH, KEGG or MetaCyc, so a group may be only a fragment of its pathway.

- H2O + H+ + Creatinine <=> NH3 + N-Methylhydantoin in the cytosol. Creatinine iminohydrolase (EC 3.5.4.1, 3.5.4.21), encoded by 1590_._221_._peg_._2616.
- NH3 + 2,5-Dioxopentanoate => H2O + H+ + 1-Pyrroline-4-hydroxy-2-carboxylate in the cytosol. 1-Pyrroline-4-hydroxy-2-carboxylate aminohydrolase (decyclizing) (EC 3.5.4.22), encoded by 1590_._221_._peg_._2618.
- H2O + NADP + gamma-glutamyl-gamma-butyraldehyde => NADPH + 2 H+ + gamma-Glutamyl-GABA in the cytosol. gamma-glutamyl-gamma aminobutyric acid dehydrogenase (EC 1.2.1.-), encoded by 1590_._221_._peg_._2649.
- 2-Oxoglutarate + N-Acetylornithine <=> L-Glutamate + 2-Acetamido-5-oxopentanoate in the cytosol. N2-Acetyl-L-ornithine:2-oxoglutarate aminotransferase (EC 2.6.1.11), encoded by 1590_._221_._peg_._456.
- ATP + L-Glutamate <=> ADP + L-Glutamyl 5-phosphate in the cytosol. ATP:L-glutamate 5-phosphotransferase (EC 2.7.2.11), encoded by 1590_._221_._peg_._94.
- NADPH + H+ + L-Glutamyl 5-phosphate => NADP + Phosphate + L-Glutamate5-semialdehyde in the cytosol. L-glutamate-5-semialdehyde:NADP+ 5-oxidoreductase (phosphorylating) (EC 1.2.1.41), encoded by 1590_._221_._peg_._95.
- L-Glutamate5-semialdehyde => H2O + H+ + 1-Pyrroline-5-carboxylate in the cytosol. L-glutamate 5-semialdehyde dehydratase (spontaneous), no gene assigned.
- NADP + L-Proline <=> NADPH + 2 H+ + 1-Pyrroline-5-carboxylate in the cytosol. L-Proline:NADP+ 5-oxidoreductase (EC 1.5.1.2), encoded by 1590_._221_._peg_._1642.
- NAD + L-Proline <=> NADH + 2 H+ + 1-Pyrroline-5-carboxylate in the cytosol. L-Proline:NAD+ 5-oxidoreductase (EC 1.5.1.2), encoded by 1590_._221_._peg_._1642.
- Acetyl-CoA + L-Glutamate => CoA + H+ + N-Acetyl-L-glutamate in the cytosol. Acetyl-CoA:L-glutamate N-acetyltransferase (EC 2.3.1.1), encoded by 1590_._221_._peg_._458.
- L-Glutamate + N-Acetylornithine <=> Ornithine + N-Acetyl-L-glutamate in the cytosol. N2-Acetyl-L-ornithine:L-glutamate N-acetyltransferase (EC 2.3.1.35), encoded by 1590_._221_._peg_._458.
- Ornithine + H+ => CO2 + Putrescine in the cytosol. L-ornithine carboxy-lyase (putrescine-forming) (EC 4.1.1.17), encoded by 1590_._221_._peg_._2162.
- L-Arginine + GABA <=> Ornithine + 4-Guanidinobutanoate in the cytosol. L-Arginine:4-aminobutanoate amidinotransferase (EC 2.1.4.1), encoded by 1590_._221_._peg_._858.
- Ornithine + Carbamoylphosphate => Phosphate + H+ + Citrulline in the cytosol. Carbamoyl-phosphate:L-ornithine carbamoyltransferase (EC 2.1.3.3), encoded by 1590_._221_._peg_._455.
- ATP + N-Acetyl-L-glutamate <=> ADP + n-acetylglutamyl-phosphate in the cytosol. ATP:N-acetyl-L-glutamate 5-phosphotransferase (EC 2.7.2.8), encoded by 1590_._221_._peg_._457 or 1590_._221_._peg_._457.
- NADPH + H+ + n-acetylglutamyl-phosphate => NADP + Phosphate + 2-Acetamido-5-oxopentanoate in the cytosol. N-acetyl-L-glutamate-5-semialdehyde:NADP+ 5-oxidoreductase (phosphrylating) (EC 1.2.1.38), encoded by 1590_._221_._peg_._459.
- H2O + 4-Guanidinobutanamide => NH3 + 4-Guanidinobutanoate in the cytosol. 4-Guanidinobutanamide amidohydrolase (EC 3.5.1.4), encoded by 1590_._221_._peg_._534.
- Carbamoylphosphate + N-Acetylornithine => Phosphate + H+ + N-Acetyl-L-citrulline in the cytosol. carbamoyl-phosphate:N2-acetyl-L-ornithine carbamoyltransferase (EC 2.1.3.9), encoded by 1590_._221_._peg_._1382 or 1590_._221_._peg_._2025 or 1590_._221_._peg_._859.
- H2O + NADP + 4-Aminobutanal => NADPH + 2 H+ + GABA in the cytosol. 4-Aminobutyraldehyde:NAD+ oxidoreductase (EC 1.2.1.3), encoded by 1590_._221_._peg_._120.
- H2O + NAD + 4-Aminobutanal => NADH + 2 H+ + GABA in the cytosol. 4-aminobutanal:NAD+ 1-oxidoreductase (EC 1.2.1.-, 1.2.1.19, 1.2.1.3), encoded by 1590_._221_._peg_._120 or 1590_._221_._peg_._2649.
- H2O + NAD + gamma-glutamyl-gamma-butyraldehyde => NADH + 2 H+ + gamma-Glutamyl-GABA in the cytosol. rxn05126 (EC 1.2.1.-), encoded by 1590_._221_._peg_._2649.

Genes: 1590_._221_._peg_._94, 1590_._221_._peg_._458, 1590_._221_._peg_._2616, 1590_._221_._peg_._2162, 1590_._221_._peg_._2618, 1590_._221_._peg_._2649, 1590_._221_._peg_._456, 1590_._221_._peg_._534, 1590_._221_._peg_._457, 1590_._221_._peg_._1642, 1590_._221_._peg_._1382, 1590_._221_._peg_._2025, 1590_._221_._peg_._859, 1590_._221_._peg_._858, 1590_._221_._peg_._120, 1590_._221_._peg_._95, 1590_._221_._peg_._459, 1590_._221_._peg_._455